One subsystem of (bigg2-bar)-(iAF692).seqplus (SystemsBioinformatics/cbmpy-metadraft), a genome-scale metabolic model of an organism or community that the file does not name: 8 reactions and 5 genes.

reaction | equation | compartment | EC | gene rule | PMID
3-methyl-2-oxobutanoate hydroxymethyltransferase | H2O + 3-Methyl-2-oxobutanoate + 5,10-Methylenetetrahydrofolate → 2-Dehydropantoate + 5,6,7,8-Tetrahydrofolate | cytosol | 2.1.2.11 | - | -
2-dehydropantoate 2-reductase | 2-Dehydropantoate + NADPH + H+ → (R)-Pantoate + NADP+ | cytosol | 1.1.1.169 | - | -
Pantothenate synthase | Beta-Alanine + (R)-Pantoate + ATP → (R)-Pantothenate + Diphosphate + H+ + AMP | cytosol | 6.3.2.1 | Mbar_A3254 | -
Pantothenate kinase | ATP + (R)-Pantothenate → ADP + H+ + D-4'-Phosphopantothenate | cytosol | 2.7.1.33 | Mbar_A3255 | -
Phosphopantothenate-cysteine ligase | CTP + L-Cysteine + D-4'-Phosphopantothenate → Diphosphate + H+ + N-((R)-4-Phosphopantothenoyl)-L-cysteine + CMP | cytosol | 6.3.2.5 | Mbar_A3256 | -
Phosphopantothenoylcysteine decarboxylase | H+ + N-((R)-4-Phosphopantothenoyl)-L-cysteine → CO2 + Pantetheine 4'-phosphate | cytosol | 4.1.1.36 | Mbar_A3256 | -
Pantetheine-phosphate adenylyltransferase | H+ + ATP + Pantetheine 4'-phosphate → Diphosphate + Dephospho-CoA | cytosol | 2.7.7.3 | Mbar_A2339 | -
Dephospho-CoA kinase | Dephospho-CoA + ATP → ADP + H+ + CoA | cytosol | 2.7.1.24 | Mbar_A0975 | -

Subsystem: Coenzyme A Biosynthesis